A KEGG organism pathway
Organism: Dysgonomonas sp. HDW5B (Prokaryotes > Bacteria > Bacteroidota > Dysgonomonas)
Genes are placed on KEGG's reference pathway by orthology. The organism may not use every step.
Only part of this genome's gene assignments is listed here.

## Reaction sequence 1
Step 1: IMP => Xanthosine 5'-phosphate. IMP + NAD+ + H2O <=> Xanthosine 5'-phosphate + NADH + H+ (R01130, EC 1.1.1.205). Catalysed by IMP dehydrogenase: guaB (G7051_07265).
Step 2: Xanthosine 5'-phosphate => GMP. ATP + Xanthosine 5'-phosphate + Ammonia <=> AMP + Diphosphate + GMP (R01230, EC 6.3.5.2). Catalysed by GMP synthase (glutamine-hydrolysing): guaA (G7051_06125). Alternatively: ATP + Xanthosine 5'-phosphate + L-Glutamine + H2O <=> AMP + Diphosphate + GMP + L-Glutamate (R01231, EC 6.3.5.2). Catalysed by GMP synthase (glutamine-hydrolysing): guaA.
Step 3: GMP <=> GDP. ATP + GMP <=> ADP + GDP (R00332, EC 2.7.4.8). Catalysed by guanylate kinase: gmk (G7051_01165).
Step 4: GDP <=> GTP. ATP + GDP <=> ADP + GTP (R00330, EC 2.7.4.6). Catalysed by nucleoside-diphosphate kinase: ndk (G7051_06585).

## Reaction sequence 2
Step 1: IMP => N6-(1,2-Dicarboxyethyl)-AMP. GTP + IMP + L-Aspartate <=> GDP + Orthophosphate + N6-(1,2-Dicarboxyethyl)-AMP (R01135, EC 6.3.4.4). Catalysed by adenylosuccinate synthase: G7051_04515.
Step 2: N6-(1,2-Dicarboxyethyl)-AMP => AMP. N6-(1,2-Dicarboxyethyl)-AMP <=> Fumarate + AMP (R01083, EC 4.3.2.2). Catalysed by adenylosuccinate lyase: purB (G7051_09850).
Step 3: AMP <=> ADP. ATP + AMP <=> 2 ADP (R00127, EC 2.7.4.3). Catalysed by adenylate kinase: G7051_13340.
Step 4: ADP <=> ATP. ATP + NDP <=> ADP + Nucleoside triphosphate (R00331, EC 2.7.4.6). Catalysed by nucleoside-diphosphate kinase: ndk.

## Reaction sequence 3 (genes listed for only part of it)
Step 1: 5-Phospho-alpha-D-ribose 1-diphosphate + L-Glutamine => 5-Phosphoribosylamine. 5-Phosphoribosylamine + Diphosphate + L-Glutamate <=> L-Glutamine + 5-Phospho-alpha-D-ribose 1-diphosphate + H2O (R01072, EC 2.4.2.14). Catalysed by amidophosphoribosyltransferase: G7051_05990.
Step 2: 5-Phosphoribosylamine => 5'-Phosphoribosylglycinamide. ATP + 5-Phosphoribosylamine + Glycine <=> ADP + Orthophosphate + 5'-Phosphoribosylglycinamide (R04144, EC 6.3.4.13). Catalysed by phosphoribosylamine---glycine ligase: purD (G7051_09335).
Step 3: 5'-Phosphoribosylglycinamide => 5'-Phosphoribosyl-N-formylglycinamide. 10-Formyltetrahydrofolate + 5'-Phosphoribosylglycinamide <=> Tetrahydrofolate + 5'-Phosphoribosyl-N-formylglycinamide (R04325, EC 2.1.2.2). Catalysed by phosphoribosylglycinamide formyltransferase 1: G7051_09085.
Step 4: 5'-Phosphoribosyl-N-formylglycinamide => 2-(Formamido)-N1-(5'-phosphoribosyl)acetamidine. ATP + 5'-Phosphoribosyl-N-formylglycinamide + L-Glutamine + H2O <=> ADP + Orthophosphate + 2-(Formamido)-N1-(5'-phosphoribosyl)acetamidine + L-Glutamate (R04463, EC 6.3.5.3). Catalysed by phosphoribosylformylglycinamidine synthase: purL (G7051_16220).
Step 5: 2-(Formamido)-N1-(5'-phosphoribosyl)acetamidine => Aminoimidazole ribotide. ATP + 2-(Formamido)-N1-(5'-phosphoribosyl)acetamidine <=> ADP + Orthophosphate + Aminoimidazole ribotide (R04208, EC 6.3.3.1). Catalysed by phosphoribosylformylglycinamidine cyclo-ligase: G7051_16445.
Step 6: Aminoimidazole ribotide => 5-Carboxyamino-1-(5-phospho-D-ribosyl)imidazole. Reaction R07404.
Step 7: 5-Carboxyamino-1-(5-phospho-D-ribosyl)imidazole <=> 1-(5-Phospho-D-ribosyl)-5-amino-4-imidazolecarboxylate (R07405, EC 5.4.99.18). Catalysed by 5-(carboxyamino)imidazole ribonucleotide mutase: purE (G7051_07570).
Step 8: 1-(5-Phospho-D-ribosyl)-5-amino-4-imidazolecarboxylate <=> 1-(5'-Phosphoribosyl)-5-amino-4-(N-succinocarboxamide)-imidazole. ATP + 1-(5-Phospho-D-ribosyl)-5-amino-4-imidazolecarboxylate + L-Aspartate <=> ADP + Orthophosphate + 1-(5'-Phosphoribosyl)-5-amino-4-(N-succinocarboxamide)-imidazole (R04591, EC 6.3.2.6). Catalysed by phosphoribosylaminoimidazole-succinocarboxamide synthase: G7051_14080.
Step 9: 1-(5'-Phosphoribosyl)-5-amino-4-(N-succinocarboxamide)-imidazole <=> 1-(5'-Phosphoribosyl)-5-amino-4-imidazolecarboxamide. 1-(5'-Phosphoribosyl)-5-amino-4-(N-succinocarboxamide)-imidazole <=> Fumarate + 1-(5'-Phosphoribosyl)-5-amino-4-imidazolecarboxamide (R04559, EC 4.3.2.2). Catalysed by adenylosuccinate lyase: purB.
Step 10: 1-(5'-Phosphoribosyl)-5-amino-4-imidazolecarboxamide => 1-(5'-Phosphoribosyl)-5-formamido-4-imidazolecarboxamide. 10-Formyltetrahydrofolate + 1-(5'-Phosphoribosyl)-5-amino-4-imidazolecarboxamide <=> Tetrahydrofolate + 1-(5'-Phosphoribosyl)-5-formamido-4-imidazolecarboxamide (R04560, EC 2.1.2.3). Catalysed by phosphoribosylaminoimidazolecarboxamide formyltransferase / IMP cyclohydrolase: purH (G7051_16055).
Step 11: 1-(5'-Phosphoribosyl)-5-formamido-4-imidazolecarboxamide <=> IMP. IMP + H2O <=> 1-(5'-Phosphoribosyl)-5-formamido-4-imidazolecarboxamide (R01127, EC 3.5.4.10). Catalysed by phosphoribosylaminoimidazolecarboxamide formyltransferase / IMP cyclohydrolase: purH.

## Reaction sequence 4
Step 1: ADP => dADP. dADP + Thioredoxin disulfide + H2O <=> Thioredoxin + ADP (R02017, EC 1.17.4.1). Catalysed by ribonucleoside-diphosphate reductase alpha chain: G7051_18120.
Step 2: dADP <=> dATP. ATP + dADP <=> ADP + dATP (R01137, EC 2.7.4.6). Catalysed by nucleoside-diphosphate kinase: ndk.
Step 3: New starting compound: GDP => dGDP. dGDP + Thioredoxin disulfide + H2O <=> GDP + Thioredoxin (R02019, EC 1.17.4.1). Catalysed by ribonucleoside-diphosphate reductase alpha chain: G7051_18120.
Step 4: dGDP <=> dGTP. ATP + dGDP <=> ADP + dGTP (R01857, EC 2.7.4.6). Catalysed by nucleoside-diphosphate kinase: ndk.
Step 5: New starting compound: CDP => dCDP. dCDP + Thioredoxin disulfide + H2O <=> Thioredoxin + CDP (R02024, EC 1.17.4.1). Catalysed by ribonucleoside-diphosphate reductase alpha chain: G7051_18120.
Step 6: dCDP => dCTP. ATP + dCDP <=> ADP + dCTP (R02326, EC 2.7.4.6). Catalysed by nucleoside-diphosphate kinase: ndk.
Step 7: New starting compound: UDP => dUDP. dUDP + Thioredoxin disulfide + H2O <=> Thioredoxin + UDP (R02018, EC 1.17.4.1). Catalysed by ribonucleoside-diphosphate reductase alpha chain: G7051_18120.
Step 8: dUDP => dUTP. ATP + dUDP <=> ADP + dUTP (R02331, EC 2.7.4.6). Catalysed by nucleoside-diphosphate kinase: ndk.

## Reaction sequence 5 (genes listed for only part of it)
Step 1: AMP => IMP. Reaction R00181.
Step 2: IMP => Inosine. IMP + H2O <=> Inosine + Orthophosphate (R01126, EC 3.1.3.5). Catalysed by 5'-nucleotidase: G7051_09040; 5'/3'-nucleotidase: surE (G7051_04120).
Step 3: From the substrate of step 1: AMP => Adenosine. AMP + H2O <=> Adenosine + Orthophosphate (R00183, EC 3.1.3.5). Catalysed by 5'-nucleotidase: G7051_09040; 5'/3'-nucleotidase: surE.
Step 4: Adenosine => Inosine. Adenosine + H2O <=> Inosine + Ammonia (R01560, EC 3.5.4.4). Catalysed by purine-nucleoside/S-methyl-5'-thioadenosine phosphorylase / adenosine deaminase: pgeF (G7051_13350).
Step 5: Inosine <=> Hypoxanthine. Inosine + Orthophosphate <=> Hypoxanthine + alpha-D-Ribose 1-phosphate (R01863, EC 2.4.2.1). Catalysed by purine-nucleoside phosphorylase: G7051_05810; purine-nucleoside/S-methyl-5'-thioadenosine phosphorylase / adenosine deaminase: pgeF.
Step 6: Hypoxanthine => Xanthine. Reaction R01768 or R01769.
Step 7: Xanthine => Urate. Reaction R02103 or R02107.

## Reaction sequence 6 (genes listed for only part of it)
Step 1: GMP => Guanosine. GMP + H2O <=> Guanosine + Orthophosphate (R01227, EC 3.1.3.5). Catalysed by 5'-nucleotidase: G7051_09040; 5'/3'-nucleotidase: surE.
Step 2: Guanosine <=> Guanine. Guanosine + Orthophosphate <=> Guanine + alpha-D-Ribose 1-phosphate (R02147, EC 2.4.2.1). Catalysed by purine-nucleoside phosphorylase: G7051_05810; purine-nucleoside/S-methyl-5'-thioadenosine phosphorylase / adenosine deaminase: pgeF.
Step 3: Guanine => Xanthine. Guanine + H2O <=> Xanthine + Ammonia (R01676, EC 3.5.4.3). Catalysed by guanine deaminase: G7051_03560.
Step 4: Xanthine => Urate. Reaction R02103 or R02107.

## Further reactions
- 5-Hydroxyisourate => 5-Hydroxy-2-oxo-4-ureido-2,5-dihydro-1H-imidazole-5-carboxylate. 5-Hydroxyisourate + H2O <=> 5-Hydroxy-2-oxo-4-ureido-2,5-dihydro-1H-imidazole-5-carboxylate (R06601, EC 3.5.2.17). Catalysed by 5-hydroxyisourate hydrolase: uraH (G7051_13860).
- D-Ribose 5-phosphate => 5-Phospho-alpha-D-ribose 1-diphosphate. ATP + D-Ribose 5-phosphate <=> AMP + 5-Phospho-alpha-D-ribose 1-diphosphate (R01049, EC 2.7.6.1). Catalysed by ribose-phosphate pyrophosphokinase: G7051_09930.
- 1-(5'-Phosphoribosyl)-5-amino-4-imidazolecarboxamide <=> 5-Amino-4-imidazolecarboxyamide. 1-(5'-Phosphoribosyl)-5-amino-4-imidazolecarboxamide + Diphosphate <=> 5-Amino-4-imidazolecarboxyamide + 5-Phospho-alpha-D-ribose 1-diphosphate (R04378, EC 2.4.2.7). Catalysed by adenine phosphoribosyltransferase: G7051_07195.
- AMP => Adenine. AMP + H2O <=> Adenine + D-Ribose 5-phosphate (R00182, EC 3.2.2.4). Catalysed by AMP nucleosidase: G7051_04480.
- Hypoxanthine => IMP. IMP + Diphosphate <=> Hypoxanthine + 5-Phospho-alpha-D-ribose 1-diphosphate (R01132, EC 2.4.2.8). Catalysed by hypoxanthine phosphoribosyltransferase: hpt (G7051_13335).
- Adenine <=> Deoxyadenosine. Deoxyadenosine + Orthophosphate <=> Adenine + 2-Deoxy-D-ribose 1-phosphate (R02557, EC 2.4.2.1). Catalysed by purine-nucleoside phosphorylase: G7051_05810.
- dAMP <=> dADP. ATP + dAMP <=> ADP + dADP (R01547, EC 2.7.4.3). Catalysed by adenylate kinase: G7051_13340.
- dAMP <=> Deoxyadenosine. dAMP + H2O <=> Deoxyadenosine + Orthophosphate (R02088, EC 3.1.3.5). Catalysed by 5'-nucleotidase: G7051_09040; 5'/3'-nucleotidase: surE.
- Deoxyinosine <=> Hypoxanthine. Deoxyinosine + Orthophosphate <=> Hypoxanthine + 2-Deoxy-D-ribose 1-phosphate (R02748, EC 2.4.2.1). Catalysed by purine-nucleoside phosphorylase: G7051_05810.
- AMP <=> Adenine. AMP + Diphosphate <=> Adenine + 5-Phospho-alpha-D-ribose 1-diphosphate (R00190, EC 2.4.2.7). Catalysed by adenine phosphoribosyltransferase: G7051_07195.
- Adenosine <=> Adenine. Adenosine + Orthophosphate <=> Adenine + alpha-D-Ribose 1-phosphate (R01561, EC 2.4.2.1). Catalysed by purine-nucleoside phosphorylase: G7051_05810; purine-nucleoside/S-methyl-5'-thioadenosine phosphorylase / adenosine deaminase: pgeF.
- Xanthine => Xanthosine 5'-phosphate. Xanthosine 5'-phosphate + Diphosphate <=> Xanthine + 5-Phospho-alpha-D-ribose 1-diphosphate (R02142, EC 2.4.2.22, 2.4.2.8). Catalysed by hypoxanthine phosphoribosyltransferase: hpt; xanthine phosphoribosyltransferase: xpt (G7051_13675).
- Xanthosine 5'-phosphate => Xanthosine. Xanthosine 5'-phosphate + H2O <=> Xanthosine + Orthophosphate (R02719, EC 3.1.3.5). Catalysed by 5'-nucleotidase: G7051_09040; 5'/3'-nucleotidase: surE.
- Xanthosine <=> Xanthine. Xanthosine + Orthophosphate <=> Xanthine + alpha-D-Ribose 1-phosphate (R02297, EC 2.4.2.1). Catalysed by purine-nucleoside phosphorylase: G7051_05810.
- Urea => HCO3- + Ammonia. Urea + 2 H2O <=> HCO3- + 2 Ammonia (R13420, EC 3.5.1.5). Catalysed by urease subunit alpha: ureC (G7051_00850); urease subunit beta: ureB (G7051_00845); urease subunit gamma: ureA (G7051_00840).
- ADP => P1,P4-Bis(5'-adenosyl)tetraphosphate. ADP + ATP <=> Orthophosphate + P1,P4-Bis(5'-adenosyl)tetraphosphate (R00126, EC 2.7.7.53). Catalysed by ATP adenylyltransferase: G7051_02755.
- Guanine => GMP. GMP + Diphosphate <=> Guanine + 5-Phospho-alpha-D-ribose 1-diphosphate (R01229, EC 2.4.2.22, 2.4.2.8). Catalysed by hypoxanthine phosphoribosyltransferase: hpt; xanthine phosphoribosyltransferase: xpt.
- dGTP => dGMP. dGTP + H2O <=> dGMP + Diphosphate (R01855, EC 3.6.1.-). Catalysed by XTP/dITP diphosphohydrolase: G7051_06925.
- dGMP <=> Deoxyguanosine. dGMP + H2O <=> Deoxyguanosine + Orthophosphate (R01968, EC 3.1.3.5). Catalysed by 5'-nucleotidase: G7051_09040; 5'/3'-nucleotidase: surE.
- dGMP <=> dGDP. ATP + dGMP <=> ADP + dGDP (R02090, EC 2.7.4.8). Catalysed by guanylate kinase: gmk.
- N6-Succino-2-amino-2'-deoxyadenylate => dZMP. N6-Succino-2-amino-2'-deoxyadenylate <=> dZMP + Fumarate (R12851, EC 4.3.2.2). Catalysed by adenylosuccinate lyase: purB.
- dZMP => dZDP. dZMP + ATP <=> dZDP + ADP (R12852, EC 2.7.4.8). Catalysed by guanylate kinase: gmk.
- dZDP => dZTP. dZDP + ATP <=> dZTP + ADP (R12853, EC 2.7.4.6). Catalysed by nucleoside-diphosphate kinase: ndk.
- Deoxyguanosine <=> Guanine. Deoxyguanosine + Orthophosphate <=> Guanine + 2-Deoxy-D-ribose 1-phosphate (R01969, EC 2.4.2.1). Catalysed by purine-nucleoside phosphorylase: G7051_05810.
- dGTP => Deoxyguanosine. dGTP + H2O <=> Deoxyguanosine + Triphosphate (R01856, EC 3.1.5.1). Catalysed by dGTPase: dgt (G7051_01105).
- GTP => Guanosine 3'-diphosphate 5'-triphosphate. ATP + GTP <=> AMP + Guanosine 3'-diphosphate 5'-triphosphate (R00429, EC 2.7.6.5). Catalysed by GTP diphosphokinase / guanosine-3',5'-bis(diphosphate) 3'-diphosphatase: G7051_03540, G7051_07495.
- Guanosine 3'-diphosphate 5'-triphosphate <=> Guanosine 3',5'-bis(diphosphate). Guanosine 3'-diphosphate 5'-triphosphate + H2O <=> Guanosine 3',5'-bis(diphosphate) + Orthophosphate (R03409, EC 3.6.1.11, 3.6.1.40). Catalysed by exopolyphosphatase / guanosine-5'-triphosphate,3'-diphosphate pyrophosphatase: G7051_10505.
- Guanosine 3',5'-bis(diphosphate) <=> GDP. Guanosine 3',5'-bis(diphosphate) + H2O <=> GDP + Diphosphate (R00336, EC 3.1.7.2). Catalysed by GTP diphosphokinase / guanosine-3',5'-bis(diphosphate) 3'-diphosphatase: G7051_03540, G7051_07495.
- IDP <=> ITP. ATP + IDP <=> ADP + ITP (R00722, EC 2.7.4.6). Catalysed by nucleoside-diphosphate kinase: ndk.
- ITP => IMP. ITP + H2O <=> IMP + Diphosphate (R00720, EC 3.6.1.66). Catalysed by XTP/dITP diphosphohydrolase: G7051_06925.
- alpha-D-Ribose 1-phosphate <=> D-Ribose 5-phosphate (R01057, EC 5.4.2.2). Catalysed by phosphoglucomutase: G7051_15745.
- XTP => Xanthosine 5'-phosphate. XTP + H2O <=> Xanthosine 5'-phosphate + Diphosphate (R02720, EC 3.6.1.66). Catalysed by XTP/dITP diphosphohydrolase: G7051_06925.
- dIDP <=> dITP. ATP + dIDP <=> ADP + dITP (R03530, EC 2.7.4.6). Catalysed by nucleoside-diphosphate kinase: ndk.
- dITP => 2'-Deoxyinosine 5'-phosphate. dITP + H2O <=> 2'-Deoxyinosine 5'-phosphate + Diphosphate (R03531, EC 3.6.1.66). Catalysed by XTP/dITP diphosphohydrolase: G7051_06925.
- 3'-AMP => Adenosine. 3'-AMP + H2O <=> Adenosine + Orthophosphate (R01562, EC 3.1.3.6). Catalysed by 5'/3'-nucleotidase: surE.
- Guanosine 3'-phosphate => Guanosine. Guanosine 3'-phosphate + H2O <=> Guanosine + Orthophosphate (R02148, EC 3.1.3.6). Catalysed by 5'/3'-nucleotidase: surE.
- Adenylyl sulfate => P1,P4-Bis(5'-adenosyl)tetraphosphate. Adenylyl sulfate + ATP <=> Sulfate + P1,P4-Bis(5'-adenosyl)tetraphosphate (R01618, EC 2.7.7.53). Catalysed by ATP adenylyltransferase: G7051_02755.

This pathway is Purine metabolism - Dysgonomonas sp. HDW5B.
KEGG pathway dyh00230
Class: Metabolism > Nucleotide metabolism

## Modules complete in this genome
- Adenine ribonucleotide biosynthesis, IMP => ADP,ATP (M00049)
- Guanine ribonucleotide biosynthesis, IMP => GDP,GTP (M00050)
- PRPP biosynthesis, ribose-5P => PRPP (M00005)
